One subsystem of Generated by homology with MetaCyc database (JunGeng/Microbiota-D3), a genome-scale metabolic model of Clostridiales bacterium: 4 reactions and 4 genes.

1. GTP cyclohydrolase II, EC 3.5.4.25
   GTP + 3 H2O -> 2,5-diamino-6-(5-phospho-D-ribosylamino)pyrimidin-4(3H)-one + formate + diphosphate + 2 H+  (system)
   Genes: WP_040379883.1

2. diaminohydroxyphosphoribosylaminopyrimidine deaminase, EC 3.5.4.26
   2,5-diamino-6-(5-phospho-D-ribosylamino)pyrimidin-4(3H)-one + H+ + H2O -> ammonium + 5-amino-6-(5-phospho-D-ribosylamino)uracil  (system)
   Genes: WP_008718285.1

3. 5-amino-6-(5-phosphoribosylamino)uracil reductase, EC 1.1.1.193
   5-amino-6-(5-phospho-D-ribosylamino)uracil + NADPH + H+ -> 5-amino-6-(5-phospho-D-ribitylamino)uracil + NADP+  (system)
   Genes: WP_008718285.1

4. 5-amino-6-(5-phospho-D-ribitylamino)uracil phosphatase, EC 3.1.3.104
   5-amino-6-(5-phospho-D-ribitylamino)uracil + H2O -> 5-amino-6-(D-ribitylamino)uracil + phosphate  (system)
   Genes: WP_008723859.1 or WP_008726530.1

Genes: WP_040379883.1, WP_008723859.1, WP_008726530.1, WP_008718285.1

Subsystem: toxoflavin biosynthesis